# Sulfur metabolism - Shigella flexneri 2003036
KEGG pathway sfn00920
Organism: Shigella flexneri 2003036 (Prokaryotes > Bacteria > Enterobacteria > Shigella)
Genes are placed on KEGG's reference pathway by orthology. The organism may not use every step.
Class: Metabolism > Energy metabolism

[Assimilatory sulfate reduction, sulfate => H2S (module M00176, complete in this genome)]
Step 1: Sulfate <=> Adenylyl sulfate. ATP + Sulfate <=> Diphosphate + Adenylyl sulfate (R00529, EC 2.7.7.4). Catalysed by sulfate adenylyltransferase subunit 1: SFy_3945; sulfate adenylyltransferase subunit 2: SFy_3947.
Step 2: Adenylyl sulfate => 3'-Phosphoadenylyl sulfate. ATP + Adenylyl sulfate <=> ADP + 3'-Phosphoadenylyl sulfate (R00509, EC 2.7.1.25). Catalysed by adenylylsulfate kinase: SFy_3944.
Step 3: 3'-Phosphoadenylyl sulfate => Sulfite. Thioredoxin + 3'-Phosphoadenylyl sulfate <=> Thioredoxin disulfide + Sulfite + Adenosine 3',5'-bisphosphate (R02021, EC 1.8.4.8). Catalysed by phosphoadenosine phosphosulfate reductase: SFy_3951.
Step 4: Sulfite <=> Hydrogen sulfide. Hydrogen sulfide + 3 NADP+ + 3 H2O <=> Sulfite + 3 NADPH + 3 H+ (R00858, EC 1.8.1.2). Catalysed by sulfite reductase (NADPH) flavoprotein alpha-component: SFy_3953; sulfite reductase (NADPH) hemoprotein beta-component: SFy_3952.

[Cysteine biosynthesis, serine => cysteine (module M00021, complete in this genome)]
Step 1: L-Serine => O-Acetyl-L-serine. L-Serine + Acetyl-CoA <=> O-Acetyl-L-serine + CoA (R00586, EC 2.3.1.30). Catalysed by serine O-acetyltransferase: SFy_5199.
Step 2: O-Acetyl-L-serine + Hydrogen sulfide => L-Cysteine. O-Acetyl-L-serine + Hydrogen sulfide <=> L-Cysteine + Acetate (R00897, EC 2.5.1.47). Catalysed by cysteine synthase: SFy_3507.

[Further reactions]
  3'-Phosphoadenylyl sulfate => Adenylyl sulfate. 3'-Phosphoadenylyl sulfate + H2O <=> Adenylyl sulfate + Orthophosphate (R00508, EC 3.1.3.7). Catalysed by 3'(2'), 5'-bisphosphate nucleotidase: SFy_6133.
  O-Succinyl-L-homoserine + Hydrogen sulfide => Succinate + L-Homocysteine. O-Succinyl-L-homoserine + Hydrogen sulfide <=> L-Homocysteine + Succinate (R01288, EC 2.5.1.48). Catalysed by cystathionine gamma-synthase: SFy_5743.
  Dimethyl sulfoxide => Dimethyl sulfide. Dimethyl sulfide + Menaquinone + H2O <=> Dimethyl sulfoxide + Menaquinol (R09501, EC 1.8.5.3). Catalysed by anaerobic dimethyl sulfoxide reductase subunit A: SFy_1155; anaerobic dimethyl sulfoxide reductase subunit B: SFy_1156; anaerobic dimethyl sulfoxide reductase subunit C: SFy_1158.
  Thiosulfate => Sulfite. Thiosulfate + Cyanide ion <=> Sulfite + Thiocyanate (R01931, EC 2.8.1.1). Catalysed by thiosulfate sulfurtransferase: SFy_4905; thiosulfate sulfurtransferase: SFy_1883.
  Thiosulfate <=> Hydrogen sulfide + Sulfite. Thiosulfate + Menaquinol <=> Sulfite + Hydrogen sulfide + Menaquinone (R10149, EC 1.8.5.5). Catalysed by thiosulfate reductase electron transport protein: SFy_2433; thiosulfate reductase cytochrome b subunit: SFy_2432.
  L-Homoserine => O-Succinyl-L-homoserine. Succinyl-CoA + L-Homoserine <=> CoA + O-Succinyl-L-homoserine (R01777, EC 2.3.1.46). Catalysed by homoserine O-succinyltransferase/O-acetyltransferase: SFy_5848.
  Taurine => Sulfite. Taurine + 2-Oxoglutarate + Oxygen <=> Sulfite + Aminoacetaldehyde + Succinate + CO2 (R05320, EC 1.14.11.17). Catalysed by taurine dioxygenase: SFy_0340.
  Alkanesulfonate => Sulfite. Alkanesulfonate + Reduced FMN + Oxygen <=> Aldehyde + FMN + Sulfite + H2O (R07210, EC 1.14.14.5). Catalysed by FMN reductase: SFy_1284; alkanesulfonate monooxygenase: SFy_1281.
  Methanesulfonic acid => Sulfite. Methanesulfonic acid + Reduced FMN + Oxygen <=> FMN + Sulfite + H2O + Formaldehyde (R10206, EC 1.14.14.34, 1.14.14.5). Catalysed by FMN reductase: SFy_1284; alkanesulfonate monooxygenase: SFy_1281.

[Other genes on the map]
  SFy_3519: Sulfate/thiosulfate import ATP-binding protein CysA [K02045; EC 7.3.2.3]
  SFy_3521: CysU [K02046]
  SFy_3520: Sulfate transport system permease protein CysW [K02047]
  SFy_3522: CysP [K02048]
  SFy_0342: taurine import ATP-binding protein tauB [K10831; EC 7.6.2.7]
  SFy_0343: taurine ABC transporter, periplasmic binding protein [K15551]
  SFy_0341: TauC [K15552]
  SFy_1283: alkanesulfonate transporter substrate-binding subunit [K15553]
  SFy_1274: transport system permease [K15554]
  SFy_1273: Aliphatic sulfonates import ATP-binding protein SsuB [K15555; EC 7.6.2.14]
  SFy_5712: Sulfate-binding protein [K23163]

[Modules complete in this genome]
  Cysteine biosynthesis, serine => cysteine (M00021)
  Assimilatory sulfate reduction, sulfate => H2S (M00176)
